# Biosynthesis of nucleotide sugars - Leptolyngbya boryana
KEGG pathway lbo01250
Organism: Leptolyngbya boryana (Prokaryotes > Bacteria > Cyanobacteriota > Leptolyngbya)
The steps and any description are KEGG's general ones. This genome's genes are matched to them by orthology.
Class: Pathway map

[UDP-MurNAc biosynthesis, Fru-6P => UDP-MurNAc (module M00995, complete in this genome)]
1. D-Fructose 6-phosphate => D-Glucosamine 6-phosphate. L-Glutamine + D-Fructose 6-phosphate <=> L-Glutamate + D-Glucosamine 6-phosphate (R00768, EC 2.6.1.16). Catalysed by glutamine---fructose-6-phosphate transaminase (isomerizing): LBWT_10270, LBWT_5140.
2. D-Glucosamine 6-phosphate => alpha-D-Glucosamine 1-phosphate. alpha-D-Glucosamine 1-phosphate <=> D-Glucosamine 6-phosphate (R02060, EC 5.4.2.10). Catalysed by phosphoglucosamine mutase: LBWT_3250.
3. alpha-D-Glucosamine 1-phosphate => N-Acetyl-alpha-D-glucosamine 1-phosphate. Acetyl-CoA + alpha-D-Glucosamine 1-phosphate <=> CoA + N-Acetyl-alpha-D-glucosamine 1-phosphate (R05332, EC 2.3.1.157). Catalysed by bifunctional UDP-N-acetylglucosamine pyrophosphorylase / glucosamine-1-phosphate N-acetyltransferase: LBWT_32230.
4. N-Acetyl-alpha-D-glucosamine 1-phosphate => UDP-N-acetyl-alpha-D-glucosamine. UTP + N-Acetyl-alpha-D-glucosamine 1-phosphate <=> Diphosphate + UDP-N-acetyl-alpha-D-glucosamine (R00416, EC 2.7.7.23). Catalysed by bifunctional UDP-N-acetylglucosamine pyrophosphorylase / glucosamine-1-phosphate N-acetyltransferase: LBWT_32230.
5. UDP-N-acetyl-alpha-D-glucosamine => UDP-N-acetyl-3-(1-carboxyvinyl)-D-glucosamine. Phosphoenolpyruvate + UDP-N-acetyl-alpha-D-glucosamine <=> UDP-N-acetyl-3-(1-carboxyvinyl)-D-glucosamine + Orthophosphate (R00660, EC 2.5.1.7). Catalysed by UDP-N-acetylglucosamine 1-carboxyvinyltransferase: LBWT_10440.
6. UDP-N-acetyl-3-(1-carboxyvinyl)-D-glucosamine => UDP-N-acetylmuramate. UDP-N-acetylmuramate + NAD+ <=> UDP-N-acetyl-3-(1-carboxyvinyl)-D-glucosamine + NADH + H+ (R03191, EC 1.3.1.98). Catalysed by UDP-N-acetylmuramate dehydrogenase: LBWT_1080. Alternatively: UDP-N-acetylmuramate + NADP+ <=> UDP-N-acetyl-3-(1-carboxyvinyl)-D-glucosamine + NADPH + H+ (R03192, EC 1.3.1.98). Catalysed by UDP-N-acetylmuramate dehydrogenase: LBWT_1080.

[CMP-KDO biosynthesis, ribulose-5P => CMP-KDO (module M00063, complete in this genome)]
1. D-Ribulose 5-phosphate => D-Arabinose 5-phosphate. D-Arabinose 5-phosphate <=> D-Ribulose 5-phosphate (R01530, EC 5.3.1.13). Catalysed by arabinose-5-phosphate isomerase: LBWT_55320.
2. D-Arabinose 5-phosphate => 3-Deoxy-D-manno-octulosonate 8-phosphate. 3-Deoxy-D-manno-octulosonate 8-phosphate + Orthophosphate <=> Phosphoenolpyruvate + D-Arabinose 5-phosphate + H2O (R03254, EC 2.5.1.55). Catalysed by 2-dehydro-3-deoxyphosphooctonate aldolase (KDO 8-P synthase): LBWT_55380.
3. 3-Deoxy-D-manno-octulosonate 8-phosphate => 3-Deoxy-D-manno-octulosonate. 3-Deoxy-D-manno-octulosonate 8-phosphate + H2O <=> 3-Deoxy-D-manno-octulosonate + Orthophosphate (R03350, EC 3.1.3.45). Catalysed by 3-deoxy-D-manno-octulosonate 8-phosphate phosphatase (KDO 8-P phosphatase): LBWT_55400.
4. 3-Deoxy-D-manno-octulosonate => CMP-3-deoxy-D-manno-octulosonate. CTP + 3-Deoxy-D-manno-octulosonate <=> Diphosphate + CMP-3-deoxy-D-manno-octulosonate (R03351, EC 2.7.7.38). Catalysed by 3-deoxy-manno-octulosonate cytidylyltransferase (CMP-KDO synthetase): LBWT_55350.

[UDP-Glc biosynthesis, Glc => UDP-Glc (module M00549, complete in this genome)]
1. alpha-D-Glucose => alpha-D-Glucose 6-phosphate. ATP + alpha-D-Glucose <=> ADP + alpha-D-Glucose 6-phosphate (R01786, EC 2.7.1.2). Catalysed by glucokinase: LBWT_21060, LBWT_56240, LBWT_56270; glucokinase: LBWT_470.
2. alpha-D-Glucose 6-phosphate => D-Glucose 1-phosphate. D-Glucose 1-phosphate <=> alpha-D-Glucose 6-phosphate (R00959, EC 5.4.2.2). Catalysed by phosphoglucomutase: LBWT_20850.
3. D-Glucose 1-phosphate => UDP-glucose. UTP + D-Glucose 1-phosphate <=> Diphosphate + UDP-glucose (R00289, EC 2.7.7.9). Catalysed by UTP---glucose-1-phosphate uridylyltransferase: LBWT_51110.

[GDP-Man biosynthesis, Fru-6P => GDP-Man (module M01000, complete in this genome)]
1. D-Fructose 6-phosphate <=> D-Mannose 6-phosphate. D-Mannose 6-phosphate <=> D-Fructose 6-phosphate (R00772, EC 5.3.1.8). Catalysed by mannose-6-phosphate isomerase: LBWT_33030, LBWT_51600.
2. D-Mannose 6-phosphate <=> D-Mannose 1-phosphate (R01818, EC 5.4.2.8). Catalysed by mannose-1-phosphate guanylyltransferase / phosphomannomutase: LBWT_48670.
3. D-Mannose 1-phosphate => GDP-mannose. GTP + D-Mannose 1-phosphate <=> Diphosphate + GDP-mannose (R00885, EC 2.7.7.13). Catalysed by mannose-1-phosphate guanylyltransferase: LBWT_16380; mannose-1-phosphate guanylyltransferase / phosphomannomutase: LBWT_48670.

[UDP-Gal biosynthesis, Gal => UDP-Gal (module M00554, complete in this genome)]
1. alpha-D-Galactose => alpha-D-Galactose 1-phosphate. ATP + alpha-D-Galactose <=> ADP + alpha-D-Galactose 1-phosphate (R01092, EC 2.7.1.6). Catalysed by galactokinase: LBWT_55730.
2. alpha-D-Galactose 1-phosphate => UDP-alpha-D-galactose. UDP-glucose + alpha-D-Galactose 1-phosphate <=> D-Glucose 1-phosphate + UDP-alpha-D-galactose (R00955, EC 2.7.7.12). Catalysed by UDPglucose--hexose-1-phosphate uridylyltransferase: LBWT_55750.

[GDP-L-Fuc biosynthesis, GDP-Man => GDP-L-Fuc (module M01016, complete in this genome)]
1. GDP-mannose => GDP-4-dehydro-6-deoxy-D-mannose. GDP-mannose <=> GDP-4-dehydro-6-deoxy-D-mannose + H2O (R00888, EC 4.2.1.47). Catalysed by GDPmannose 4,6-dehydratase: LBWT_29850, LBWT_40990.
2. GDP-4-dehydro-6-deoxy-D-mannose => GDP-L-fucose. GDP-L-fucose + NADP+ <=> GDP-4-dehydro-6-deoxy-D-mannose + NADPH + H+ (R05692, EC 1.1.1.271). Catalysed by GDP-L-fucose synthase: LBWT_40980.

[UDP-Galf biosynthesis, UDP-Glc => UDP-Galf (module M01004, complete in this genome)]
1. UDP-glucose <=> UDP-alpha-D-galactose (R00291, EC 5.1.3.2). Catalysed by UDP-glucose 4-epimerase: LBWT_26300, LBWT_30700, LBWT_55760.
2. UDP-alpha-D-galactose <=> UDP-alpha-D-galactofuranose (R00505, EC 5.4.99.9). Catalysed by UDP-galactopyranose mutase: LBWT_55770.

[UDP-Xyl/L-Ara biosynthesis, UDP-Glc => UDP-Xyl => UDP-L-Ala (module M00997, partly present)]
1. UDP-glucose => UDP-glucuronate. UDP-glucose + H2O + 2 NAD+ <=> UDP-glucuronate + 2 NADH + 2 H+ (R00286, EC 1.1.1.22). Catalysed by UDPglucose 6-dehydrogenase: LBWT_30910, LBWT_45790.
2. UDP-glucuronate => UDP-D-xylose. UDP-glucuronate <=> UDP-D-xylose + CO2 (R01384, EC 4.1.1.35). Catalysed by UDP-glucuronate decarboxylase: LBWT_30900, LBWT_45780.
3. UDP-D-xylose <=> UDP-L-arabinose. Reaction R01473. No gene is listed for this step.

[UDP-QuiNAc biosynthesis, UDP-GlcNAc => UDP-QuiNAc (module M01009, partly present)]
1. UDP-N-acetyl-alpha-D-glucosamine => UDP-2-acetamido-4-dehydro-2,6-dideoxyglucose. Reaction R10266. No gene is listed for this step.
2. UDP-2-acetamido-4-dehydro-2,6-dideoxyglucose => UDP-2-acetamido-2,6-dideoxy-alpha-D-glucose. UDP-2-acetamido-4-dehydro-2,6-dideoxyglucose + NADPH + H+ <=> UDP-2-acetamido-2,6-dideoxy-alpha-D-glucose + NADP+ (R12556, EC 1.1.1.426). Catalysed by UDP-N-acetyl-alpha-D-quinovosamine dehydrogenase: LBWT_55650. Alternatively: UDP-2-acetamido-4-dehydro-2,6-dideoxyglucose + NADH + H+ <=> UDP-2-acetamido-2,6-dideoxy-alpha-D-glucose + NAD+ (R12760, EC 1.1.1.426). Catalysed by UDP-N-acetyl-alpha-D-quinovosamine dehydrogenase: LBWT_55650.

[Further reactions]
D-glycero-beta-D-manno-Heptose 1,7-bisphosphate => D-glycero-beta-D-manno-Heptose 1-phosphate. D-glycero-beta-D-manno-Heptose 1,7-bisphosphate + H2O <=> D-glycero-beta-D-manno-Heptose 1-phosphate + Orthophosphate (R05647, EC 3.1.3.82). Catalysed by D-glycero-D-manno-heptose 1,7-bisphosphate phosphatase: LBWT_12090.
dTDP-glucose => dTDP-4-oxo-6-deoxy-D-glucose. dTDP-glucose <=> dTDP-4-oxo-6-deoxy-D-glucose + H2O (R06513, EC 4.2.1.46). Catalysed by dTDP-glucose 4,6-dehydratase: LBWT_28860.
D-Glucose 1-phosphate => CDP-glucose. CTP + D-Glucose 1-phosphate <=> Diphosphate + CDP-glucose (R00956, EC 2.7.7.33). Catalysed by glucose-1-phosphate cytidylyltransferase: LBWT_45820.
CDP-3,6-dideoxy-D-glucose <=> CDP-3,6-dideoxy-D-mannose (R04266, EC 5.1.3.10). Catalysed by CDP-paratose 2-epimerase: LBWT_55510.
UDP-2-acetamido-3-amino-2,3-dideoxy-alpha-D-glucuronate => UDP-2,3-diacetamido-2,3-dideoxy-alpha-D-glucuronate. Acetyl-CoA + UDP-2-acetamido-3-amino-2,3-dideoxy-alpha-D-glucuronate <=> CoA + UDP-2,3-diacetamido-2,3-dideoxy-alpha-D-glucuronate (R10100, EC 2.3.1.201). Catalysed by UDP-2-acetamido-3-amino-2,3-dideoxy-glucuronate N-acetyltransferase: LBWT_25340.
D-glycero-alpha-D-manno-Heptose 1,7-bisphosphate => D-glycero-alpha-D-manno-Heptose 1-phosphate. D-glycero-alpha-D-manno-Heptose 1,7-bisphosphate + H2O <=> D-glycero-alpha-D-manno-Heptose 1-phosphate + Orthophosphate (R09771, EC 3.1.3.83). Catalysed by D-glycero-D-manno-heptose 1,7-bisphosphate phosphatase: LBWT_12090.
1,6-Anhydro-N-acetyl-beta-muramate => N-Acetylmuramic acid 6-phosphate. ATP + 1,6-Anhydro-N-acetyl-beta-muramate + H2O <=> ADP + N-Acetylmuramic acid 6-phosphate (R12755, EC 2.7.1.170). Catalysed by anhydro-N-acetylmuramic acid kinase: LBWT_43240.
UDP-N-acetyl-alpha-D-glucosamine <=> UDP-N-acetyl-D-mannosamine (R00420, EC 5.1.3.14). Catalysed by UDP-N-acetylglucosamine 2-epimerase (non-hydrolysing): LBWT_46040.
D-Glucose 1-phosphate => ADP-glucose. ATP + D-Glucose 1-phosphate <=> Diphosphate + ADP-glucose (R00948, EC 2.7.7.27). Catalysed by glucose-1-phosphate adenylyltransferase: LBWT_22710.
alpha-D-Glucose 6-phosphate <=> D-Fructose 6-phosphate (R13199, EC 5.3.1.9). Catalysed by glucose-6-phosphate isomerase: LBWT_51860; transaldolase / glucose-6-phosphate isomerase: LBWT_56220.
UDP-glucose => UDP-6-sulfoquinovose. UDP-glucose + Sulfite <=> UDP-6-sulfoquinovose + H2O (R05775, EC 3.13.1.1). Catalysed by UDP-sulfoquinovose synthase: LBWT_27640.
UDP-L-arabinose <=> UDP-L-arabinofuranose (R09009, EC 5.4.99.9). Catalysed by UDP-galactopyranose mutase: LBWT_55770.
D-Fructose => D-Fructose 6-phosphate. ATP + D-Fructose <=> ADP + D-Fructose 6-phosphate (R00760, EC 2.7.1.4). Catalysed by fructokinase: LBWT_23670.

[Modules complete in this genome]
CMP-KDO biosynthesis, ribulose-5P => CMP-KDO (M00063)
UDP-Glc biosynthesis, Glc => UDP-Glc (M00549)
UDP-Gal biosynthesis, Gal => UDP-Gal (M00554)
UDP-GlcNAc biosynthesis, prokaryotes, Fru-6P => UDP-GlcNAc (M00909)
UDP-MurNAc biosynthesis, Fru-6P => UDP-MurNAc (M00995)
GDP-L-Fuc biosynthesis, GDP-Man => GDP-L-Fuc (M01016)
UDP-Galf biosynthesis, UDP-Glc => UDP-Galf (M01004)
GDP-Man biosynthesis, Fru-6P => GDP-Man (M01000)
